Path2Models BMID000000142147: genome-scale metabolic model of Mycoplasma bovis HB0801
Generated automatically from KEGG and MetaCyc with the SuBliMinaL Toolbox for the Path2Models project (PMID 24180668). The file also holds 327 placeholder transport steps without genes, one for each metabolite, which are not listed.

The model has 193 reactions, 597 metabolites and 113 genes. Metabolites by compartment: intracellular 283, extracellular 281, biomass 33.
The model assigns no subsystems; reactions are grouped by the KEGG pathway of their KEGG reaction, so a group may be only a fragment of its pathway. Arrows are two-way because the pipeline did not curate directions.

Subsystems (reactions, genes):
- Purine metabolism: 32, 20
- Glycolysis / Gluconeogenesis: 24, 16
- Aminoacyl-tRNA biosynthesis: 23, 24
- Pyrimidine metabolism: 22, 22
- Pyruvate metabolism: 16, 11
- Pentose phosphate pathway: 11, 9
- Methane metabolism: 10, 13
- Carbon fixation in photosynthetic organisms: 10, 7
- Citrate cycle (TCA cycle): 9, 4
- One carbon pool by folate: 8, 4
- Carbon fixation pathways in prokaryotes: 7, 10
- Nicotinate and nicotinamide metabolism: 7, 5
- Glycerophospholipid metabolism: 6, 6
- Glycine, serine and threonine metabolism: 5, 3
- Selenocompound metabolism: 5, 3
- Starch and sucrose metabolism: 4, 4
- Valine, leucine and isoleucine degradation: 4, 4
- Pentose and glucuronate interconversions: 4, 4
- Glycerolipid metabolism: 4, 4
- Pantothenate and CoA biosynthesis: 4, 3
- Reactions with no subsystem: 4, 4
- Fructose and mannose metabolism: 3, 2
- Amino sugar and nucleotide sugar metabolism: 3, 3
- Ascorbate and aldarate metabolism: 3, 5
- Cyanoamino acid metabolism: 3, 2
- Cysteine and methionine metabolism: 3, 6
- Alanine, aspartate and glutamate metabolism: 3, 1
- Propanoate metabolism: 3, 5
- Riboflavin metabolism: 3, 1
- Galactose metabolism: 2, 2
- Glyoxylate and dicarboxylate metabolism: 2, 1
- Taurine and hypotaurine metabolism: 2, 4
- Glutathione metabolism: 2, 2
- Chloroalkane and chloroalkene degradation: 2, 1
- Naphthalene degradation: 2, 1
- Thiamine metabolism: 2, 2
- Lipoic acid metabolism: 2, 3
- Retinol metabolism: 2, 1
- Butanoate metabolism: 2, 4
- Inositol phosphate metabolism: 1, 1
- Porphyrin and chlorophyll metabolism: 1, 1
- Tyrosine metabolism: 1, 1
- Biosynthesis of ansamycins: 1, 1
- Streptomycin biosynthesis: 1, 1

Biomass reaction BIOMASS_REACTION: glycine + L-tyrosine zwitterion + L-aspartate(1-) + L-lysinium(1+) + L-threonine zwitterion + L-isoleucine zwitterion + L-leucine zwitterion + L-valine zwitterion + L-argininium(1+) + L-asparagine zwitterion + glutamate(1-) + L-glutamine zwitterion + L-proline + L-histidine zwitterion + L-alanine zwitterion + L-serine + L-cysteine zwitterion + L-methionine zwitterion + L-phenylalanine + L-tryptophan zwitterion + AMP + GMP(3-) + CMP + UMP(2-) + dAMP + dGMP(2-) + dCMP(2-) + dTMP + glycogen + ATP => ADP + phosphate + biomass